One subsystem of KBase model GCF_000024905.1, a genome-scale metabolic model of Thermanaerovibrio acidaminovorans DSM 6589: 6 reactions and 4 genes.
The model file names no subsystems; reactions are grouped by the subsystem or pathway that their identifiers have in BiGG, VMH, KEGG or MetaCyc, so a group may be only a fragment of its pathway.

- L-Malate ⇌ H2O + Fumarate in the cytosol. (S)-malate hydro-lyase (fumarate-forming) (EC 4.2.1.2), encoded by Taci_0302.
- NADP + Isocitrate ⇌ NADPH + H+ + Oxalosuccinate in the cytosol. Isocitrate:NADP+ oxidoreductase (decarboxylating) (EC 1.1.1.42), encoded by Taci_0021.
- H+ + Oxalosuccinate → CO2 + 2-Oxoglutarate in the cytosol. oxalosuccinate carboxy-lyase (2-oxoglutarate-forming) (EC 1.1.1.42, 4.1.1.-), encoded by Taci_0021.
- Isocitrate ⇌ H2O + cis-Aconitate in the cytosol. isocitrate hydro-lyase (cis-aconitate-forming) (EC 4.2.1.3), encoded by Taci_0020.
- Citrate ⇌ H2O + cis-Aconitate in the cytosol. citrate hydro-lyase (cis-aconitate-forming) (EC 4.2.1.3, 4.2.1.4), encoded by Taci_0020.
- H2O + Acetyl-CoA + Oxaloacetate → CoA + H+ + Citrate in the cytosol. acetyl-CoA:oxaloacetate C-acetyltransferase (thioester-hydrolysing) (EC 2.3.3.1, 2.3.3.16, 2.3.3.3), encoded by Taci_0447.

Genes: Taci_0021, Taci_0302, Taci_0020, Taci_0447

Subsystem: Citrate cycle (TCA cycle)